Mycolic acid biosynthesis - Neisseria mucosa ATCC 19696
KEGG pathway nmj00074
Organism: Neisseria mucosa ATCC 19696 (Prokaryotes > Bacteria > Betaproteobacteria > Neisseria)
Projected from a reference pathway through KEGG orthologs, so not all of it need apply to this organism.
Class: Metabolism > Lipid metabolism

Mycolic acids are alpha-alkyl, beta-hydroxy long-chain fatty acids, which are essential components of the cell walls of mycobacteria and related bacteria such as Nocardia and Rhodococcus. The structures of mycolic acids are composed of a meromycolic chain and an alpha-branch. Functional groups and carbon chain lengths vary depending on the genus, species and strain levels of bacteria. Corynebacteria also synthesize mycolic acids, called corynomycolic acids, which are shorter and less modified than mycobacterial mycolic acids. In mycobacteria, the biosynthetic pathway starts with de novo synthesis and elongation of fatty acids by FAS I and FAS II, respectively. FAS II products undergo further elongation, desaturation and modification to produce meromycolic acids, while carboxylation of very-long-chain acyl-CoA further elongated by FAS I yields carboxyacyl-CoA (alpha-branch). Mycolic beta-ketoester formed by condensation of the activated meromycolic chain and the carboxylated acyl chain, upon reduction, leads to the mature mycolate, TMM (trehalose monomycolate). Mycolyltransferase (Ag85) then catalyzes the transfer of a mycolate from TMM to the cell wall arabinogalactan and to other TMMs to form mAGP and TDM (trehalose dimycolate), respectively.

Reactions:
Malonyl-CoA + Acyl-carrier protein => Malonyl-[acyl-carrier protein]. Malonyl-CoA + Acyl-carrier protein <=> CoA + Malonyl-[acyl-carrier protein] (R01626, EC 2.3.1.39). Catalysed by [acyl-carrier-protein] S-malonyltransferase: fabD (NM96_00150).
Apo-[acyl-carrier protein] => Acyl-carrier protein. CoA + Apo-[acyl-carrier protein] <=> Adenosine 3',5'-bisphosphate + Acyl-carrier protein (R01625, EC 2.7.8.7). Catalysed by holo-[acyl-carrier protein] synthase: NM96_08445.

Other genes on the map:
NM96_12095: acyl carrier protein [K02078]
